One subsystem of BP (cumbof/muODE), a genome-scale metabolic model of an organism or community that the file does not name: 4 reactions and 2 genes.

reaction | equation | compartment | EC | gene rule | PMID
L-Glutamine amidohydrolase | H2O + L-Glutamine => L-Glutamate + NH3 | cytosol | 3.5.1.38, 3.5.1.2 | ABXX02000002_1_136 or ABXX02000004_1_69 | -
L-Asparagine amidohydrolase | H2O + L-Asparagine => NH3 + L-Aspartate | cytosol | 3.5.1.38, 3.5.1.2 | ABXX02000002_1_136 or ABXX02000004_1_69 | -
L-Aspartate ammonia-lyase | L-Aspartate => NH3 + Fumarate | cytosol | 3.5.1.38, 3.5.1.2 | ABXX02000002_1_136 or ABXX02000004_1_69 | -
D-Glutamine amidohydrolase | H2O + D-Glutamine => NH3 + D-Glutamate | cytosol | 3.5.1.38, 3.5.1.2 | ABXX02000002_1_136 or ABXX02000004_1_69 | -

Genes: ABXX02000002_1_136, ABXX02000004_1_69

Subsystem: L-asparagine degradation I